B. uniformis ATCC 8492 (complicatedZ/CGP): biotin biosynthesis I
Organism: an organism or community that the file does not name
8 reactions and 6 genes.
The model file names no subsystems; reactions are grouped by the subsystem or pathway that their identifiers have in BiGG, VMH, KEGG or MetaCyc, so a group may be only a fragment of its pathway.

1. rxn41452_c0, EC 2.1.1.197
   S-Adenosyl-L-methionine + Malonyl-acyl-carrierprotein- ⇌ S-Adenosyl-homocysteine + Malonyl-acp-methyl-ester  (cytosol)
   Genes: FBBAKNMD_00016

2. 3-oxo-glutaryl-[acp] methyl ester synthase
   Malonyl-acyl-carrierprotein- + Malonyl-acp-methyl-ester ⇌ CO2 + ACP + 3-Ketoglutaryl-ACP-methyl-ester  (cytosol)
   Genes: FBBAKNMD_02773

3. 3-oxo-glutaryl-[acp] methyl ester reductase, EC 1.1.1.100
   NADPH + H+ + 3-Ketoglutaryl-ACP-methyl-ester ⇌ NADP + 3-Hydroxyglutaryl-ACP-methyl-ester  (cytosol)
   Genes: FBBAKNMD_01509 or FBBAKNMD_02669

4. RXN-11477, EC 4.2.1.59
   3-Hydroxyglutaryl-ACP-methyl-ester → H2O + Enoylglutaryl-ACP-methyl-esters  (cytosol)
   Genes: FBBAKNMD_03700

5. RXN-11478, EC 1.3.1.10
   NADPH + H+ + Enoylglutaryl-ACP-methyl-esters ⇌ NADP + Glutaryl-ACP-methyl-esters  (cytosol)
   Genes: FBBAKNMD_03797

6. 3-oxo-pimeloyl-[acp] methyl ester reductase, EC 1.1.1.100
   NADPH + H+ + 3-Ketopimeloyl-ACP-methyl-esters ⇌ NADP + 3-hydroxypimeloyl-ACP-methyl-esters  (cytosol)
   Genes: FBBAKNMD_01509 or FBBAKNMD_02669

7. RXN-11481, EC 4.2.1.59
   3-hydroxypimeloyl-ACP-methyl-esters → H2O + Enoylpimeloyl-ACP-methyl-esters  (cytosol)
   Genes: FBBAKNMD_03700

8. RXN-11482, EC 1.3.1.10
   NADPH + H+ + Enoylpimeloyl-ACP-methyl-esters ⇌ NADP + O-[S-(6-methoxycarbonylhexanoyl)pantetheine-4'-phosphoryl]-L-serine(1-) residue  (cytosol)
   Genes: FBBAKNMD_03797

Genes: FBBAKNMD_01509, FBBAKNMD_02669, FBBAKNMD_03797, FBBAKNMD_03700, FBBAKNMD_02773, FBBAKNMD_00016